# De Novo Triacylglycerol Biosynthesis TG(20:1(11Z)/22:6(4Z,7Z,10Z,13Z,16Z,19Z)/18:4(6Z,9Z,12Z,15Z)) (SMP0155595, PW157264)

Organism: Bos taurus
Category: Metabolite Pathway / Metabolic
Propagated by homology from SMP0022989

## Reactions among these elements
1. Dihydroxyacetone phosphate + NADH => Glycerol 3-phosphate + NAD; catalyst: Glycerol-3-phosphate dehydrogenase [NAD(+)], cytoplasmic (GPD1)
2. Gondoyl-CoA + Glycerol 3-phosphate => Coenzyme A + LysoPA(20:1(11Z)/0:0); catalyst: Glycerol-3-phosphate acyltransferase (GNPAT)
3. LysoPA(20:1(11Z)/0:0) + Docosahexaenoyl-CoA => Coenzyme A + PA(20:1(11Z)/22:6(4Z,7Z,10Z,13Z,16Z,19Z)); catalyst: 1-Acyl-sn-glycerol-3-phosphate acyltransferase (AGPAT1)
4. PA(20:1(11Z)/22:6(4Z,7Z,10Z,13Z,16Z,19Z)) + Water => DG(20:1(11Z)/22:6(4Z,7Z,10Z,13Z,16Z,19Z)/0:0) + Phosphate; catalyst: Phosphatidate phosphatase
5. DG(20:1(11Z)/22:6(4Z,7Z,10Z,13Z,16Z,19Z)/0:0) + Stearidonoyl-CoA => TG(20:1(11Z)/22:6(4Z,7Z,10Z,13Z,16Z,19Z)/18:4(6Z,9Z,12Z,15Z)) + Coenzyme A; catalyst: Diacylglycerol O-acyltransferase

## Proteins
Glycerol-3-phosphate dehydrogenase [NAD(+)], cytoplasmic (GPD1, Q5EA88)

## Metabolites
Coenzyme A; DG(20:1(11Z)/22:6(4Z,7Z,10Z,13Z,16Z,19Z)/0:0); Dihydroxyacetone phosphate; Docosahexaenoyl-CoA; Glycerol 3-phosphate; Gondoyl-CoA; Hydrogen Ion; LysoPA(20:1(11Z)/0:0); NAD; NADH; PA(20:1(11Z)/22:6(4Z,7Z,10Z,13Z,16Z,19Z)); Phosphate; Stearidonoyl-CoA; TG(20:1(11Z)/22:6(4Z,7Z,10Z,13Z,16Z,19Z)/18:4(6Z,9Z,12Z,15Z)); Water

## Summary
A triglyceride (TG, triacylglycerol, TAG, or triacylglyceride) is an ester derived from glycerol and three fatty acids. Triglycerides are the main constituents of body fat in humans and other animals, as well as vegetable fat. They are also present in the blood to enable the bidirectional transference of adipose fat and blood glucose from the liver, and are a major component of human skin oils. (Wikipedia) De novo biosynthesis of triglycerides is also known as the phosphatidic acid pathway, and it is mainly associated with the liver and adipose tissue. All membrane-localized enzymes are coloured dark green in the image. First, dihydroxyacetone phosphate (or glycerone phosphate) from glycolysis is used by the cytosolic enzyme glycerol-3-phosphate dehydrogenase [NAD(+)] to synthesize sn-glycerol 3-phosphate. Second, the mitochondrial outer membrane enzyme glycerol-3-phosphate acyltransferase esterifies an acyl-group to the sn-1 position of sn-glycerol 3-phosphate to form 1-acyl-sn-glycerol 3-phosphate (lysophosphatidic acid or LPA). The next three steps are localized to the endoplasmic reticulum membrane. The enzyme 1-acyl-sn-glycerol-3-phosphate acyltransferase converts LPA into phosphatidic acid (1,2-diacyl-sn-glycerol 3-phosphate) by esterifying an acyl-group to the sn-2 position of the glycerol backbone. Next, magnesium-dependent phosphatidate phosphatase catalyzes the conversion of phosphatidic acid into diacylglycerol. Last, the enzyme diacylglycerol O-acyltransferase synthesizes triacylglycerol from diacylglycerol and a fatty acyl-CoA.

## References
PMID 16305752, PMID 16276094, PMID 11860120, PMID 19393038, PMID 11827942, PMID 12077321